Chloroalkane and chloroalkene degradation in Weeksella virosa (strain ATCC 43766 / DSM 16922 / JCM 21250 / NBRC 16016 / NCTC 11634 / CL345/78)
Subsystem of Path2Models BMID000000140439, a genome-scale metabolic model of Weeksella virosa (strain ATCC 43766 / DSM 16922 / JCM 21250 / NBRC 16016 / NCTC 11634 / CL345/78). It holds 3 reactions and 2 genes.
The model assigns no subsystems; reactions are grouped by the KEGG pathway of their KEGG reaction, so a group may be only a fragment of its pathway. Arrows are two-way because the pipeline did not curate directions.

reaction | equation | compartment | EC | gene rule | PMID
MNXR15975_i: R05237 | H2O + trans-3-Chloroallyl aldehyde ⇌ 2 H(+) + 3-chloroacrylate | intracellular | 1.2.1.3 | Weevi_0196 or Weevi_R0033 | -
MNXR59811_i: R05238 | H2O + cis-3-Chloroallyl aldehyde ⇌ 2 H(+) + cis-3-Chloroacrylic acid | intracellular | 1.2.1.3 | Weevi_0196 or Weevi_R0033 | -
MNXR16009_i: Chloroacetaldehyde:NAD+ oxidoreductase | 2 H(+) + NADH(2-) + chloroacetate ⇌ chloroacetaldehyde + H2O + NAD(+) | intracellular | 1.2.1.-, 1.2.1.3 | Weevi_0196 or Weevi_R0033 | -